# Cardiolipin Biosynthesis CL(a-13:0/i-12:0/i-16:0/i-21:0)[rac] (SMP0430827)

Organism: Mus musculus
Category: Metabolite Pathway / Metabolic

## Summary
Cardiolipin (CL) is an important component of the inner mitochondrial membrane where it constitutes about 20% of the total lipid composition. It is essential for the optimal function of numerous enzymes that are involved in mitochondrial energy metabolism (Wikipedia). Cardiolipin biosynthesis occurs mainly in the mitochondria, but there also exists an alternative synthesis route for CDP-diacylglycerol that takes place in the endoplasmic reticulum. This second route may supplement this pathway. All membrane-localized enzymes are coloured dark green in the image. First, dihydroxyacetone phosphate (or glycerone phosphate) from glycolysis is used by the cytosolic enzyme glycerol-3-phosphate dehydrogenase [NAD(+)] to synthesize sn-glycerol 3-phosphate. Second, the mitochondrial outer membrane enzyme glycerol-3-phosphate acyltransferase esterifies an acyl-group to the sn-1 position of sn-glycerol 3-phosphate to form 1-acyl-sn-glycerol 3-phosphate (lysophosphatidic acid or LPA). Third, the enzyme 1-acyl-sn-glycerol-3-phosphate acyltransferase converts LPA into phosphatidic acid (PA or 1,2-diacyl-sn-glycerol 3-phosphate) by esterifying an acyl-group to the sn-2 position of the glycerol backbone. PA is then transferred to the inner mitochondrial membrane to continue cardiolipin synthesis. Fourth, magnesium-dependent phosphatidate cytidylyltransferase catalyzes the conversion of PA into CDP-diacylglycerol. Fifth, CDP-diacylglycerol--glycerol-3-phosphate 3-phosphatidyltransferase synthesizes phosphatidylglycerophosphate (PGP). Sixth, phosphatidylglycerophosphatase and protein-tyrosine phosphatase dephosphorylates PGP to form phosphatidylglycerol (PG). Last, cardiolipin synthase catalyzes the synthesis of cardiolipin by transferring a phosphatidyl group from a second CDP-diacylglycerol to PG. It requires a divalent metal cation cofactor.

## Proteins
Glycerol-3-phosphate dehydrogenase [NAD(+)], cytoplasmic (Gpd1, P13707); Glycerol-3-phosphate dehydrogenase [NAD(+)], cytoplasmic (Gpd1, Q5DTS5); 1-Acyl-sn-glycerol-3-phosphate acyltransferase epsilon (Agpat5, Q9D1E8); 1-acyl-sn-glycerol-3-phosphate acyltransferase epsilon (Agpat5, Q8CGN6); Phosphatidate cytidylyltransferase 2 (Cds2, Q99L43); Phosphatidate cytidylyltransferase 2 (Cds2, Q6NSU1); CDP-diacylglycerol--glycerol-3-phosphate 3-phosphatidyltransferase, mitochondrial (Pgs1, Q8BHF7); CDP-diacylglycerol--glycerol-3-phosphate 3-phosphatidyltransferase, mitochondrial (Pgs1, Q8R4R7); Phosphatidylglycerophosphatase and protein-tyrosine phosphatase 1 (Ptpmt1, Q66GT5); Phosphatidylglycerophosphatase and protein-tyrosine phosphatase 1 (Ptpmt1, Q9D622); Glycerol-3-phosphate acyltransferase; Cardiolipin synthase

## Genes in the diagram
Gpam, Crls1

## Metabolites
Anteisotridecanoyl-CoA; CDP-DG(a-13:0/i-12:0); CDP-DG(i-16:0/i-21:0); Coenzyme A; Cytidine monophosphate; Cytidine triphosphate; Dihydroxyacetone phosphate; Glycerol 3-phosphate; Hydrogen Ion; Isododecanoyl-CoA; LysoPA(a-13:0/0:0); NAD; NADH; PA(a-13:0/i-12:0); PG(16:0/16:0); PGP(a-13:0/i-12:0); Phosphate; Pyrophosphate; Water

## Reactions among these elements
1. Dihydroxyacetone phosphate + NADH => Glycerol 3-phosphate + NAD; catalysed by Glycerol-3-phosphate dehydrogenase [NAD(+)], cytoplasmic (Gpd1)
2. Anteisotridecanoyl-CoA + Glycerol 3-phosphate => Coenzyme A + LysoPA(a-13:0/0:0); catalysed by Glycerol-3-phosphate acyltransferase
3. LysoPA(a-13:0/0:0) + Isododecanoyl-CoA => PA(a-13:0/i-12:0) + Coenzyme A; catalysed by 1-Acyl-sn-glycerol-3-phosphate acyltransferase epsilon
4. Cytidine triphosphate + PA(a-13:0/i-12:0) => Pyrophosphate + CDP-DG(a-13:0/i-12:0); catalysed by Phosphatidate cytidylyltransferase 2
5. CDP-DG(a-13:0/i-12:0) + Glycerol 3-phosphate => PGP(a-13:0/i-12:0) + Cytidine monophosphate; catalysed by CDP-diacylglycerol--glycerol-3-phosphate 3-phosphatidyltransferase, mitochondrial

## References
PMID 3027100, PMID 3755721, PMID 3015943, PMID 1721057, PMID 16682971, PMID 16141072